A KEGG organism pathway
Organism: Vibrio cholerae O1 El Tor MS6 (Prokaryotes > Bacteria > other Gammaproteobacteria > Vibrio)
Genes are placed on KEGG's reference pathway by orthology. The organism may not use every step.

Reaction sequence 1 (genes listed for only part of it):
Step 1: Triacylglycerol => 1,2-Diacyl-sn-glycerol. Triacylglycerol + H2O <=> 1,2-Diacyl-sn-glycerol + Fatty acid (R02250, EC 3.1.1.3). Catalysed by triacylglycerol lipase: MS6_A0200.
Step 2: 1,2-Diacyl-sn-glycerol => 1-Acylglycerol. 1,2-Diacyl-sn-glycerol + H2O <=> 1-Acylglycerol + Fatty acid (R02687, EC 3.1.1.3). Catalysed by triacylglycerol lipase: MS6_A0200.
Step 3: 1-Acylglycerol => Glycerol. Reaction R01351. No gene is listed for this step.

Further reactions:
  sn-Glycerol 3-phosphate => 1-Acyl-sn-glycerol 3-phosphate. sn-Glycerol 3-phosphate + Acyl-CoA <=> 1-Acyl-sn-glycerol 3-phosphate + CoA (R00851, EC 2.3.1.15). Catalysed by glycerol-3-phosphate O-acyltransferase: MS6_2526.
  1-Acyl-sn-glycerol 3-phosphate => Phosphatidate. Phosphatidate + CoA <=> 1-Acyl-sn-glycerol 3-phosphate + Acyl-CoA (R02241, EC 2.3.1.51). Catalysed by 1-acyl-sn-glycerol-3-phosphate acyltransferase: MS6_2240.
  Glycerol => sn-Glycerol 3-phosphate. ATP + Glycerol <=> ADP + sn-Glycerol 3-phosphate (R00847, EC 2.7.1.30). Catalysed by glycerol kinase: MS6_A0791.
  Acyl phosphate + sn-Glycerol 3-phosphate => 1-Acyl-sn-glycerol 3-phosphate. Acyl phosphate + sn-Glycerol 3-phosphate <=> 1-Acyl-sn-glycerol 3-phosphate + Orthophosphate (R12241, EC 2.3.1.275). Catalysed by acyl phosphate:glycerol-3-phosphate acyltransferase: MS6_0349.
  1,2-Diacyl-sn-glycerol => Phosphatidate. ATP + 1,2-Diacyl-sn-glycerol <=> ADP + Phosphatidate (R02240, EC 2.7.1.107). Catalysed by diacylglycerol kinase (ATP): MS6_A0760.
  Digalactosyl-diacylglycerol => 1,2-Diacyl-3-beta-D-galactosyl-sn-glycerol. Digalactosyl-diacylglycerol + H2O <=> 1,2-Diacyl-3-beta-D-galactosyl-sn-glycerol + D-Galactose (R04470, EC 3.2.1.22). Catalysed by alpha-galactosidase: MS6_1470.
  D-Glycerate => 2-Phospho-D-glycerate. D-Glycerate + ATP <=> 2-Phospho-D-glycerate + ADP (R08572, EC 2.7.1.165). Catalysed by glycerate 2-kinase: MS6_A0942.
  Acyl-[acyl-carrier protein] => Acyl phosphate. Acyl-[acyl-carrier protein] + Orthophosphate <=> Acyl phosphate + Acyl-carrier protein (R12240, EC 2.3.1.274). Catalysed by phosphate acyltransferase: MS6_1781.

Compounds on the reference map, across all species:
UDP-glucose; Acyl-CoA; sn-Glycerol 3-phosphate; D-Glucose 1-phosphate; Glycerone phosphate; Glycerol; Fatty acid; Acyl-[acyl-carrier protein]; Glycerone; 3-Phospho-D-glycerate; D-Glycerate; Phosphatidate; Triacylglycerol; D-Glyceraldehyde; 2-Phospho-D-glycerate; 1,2-Diacyl-sn-glycerol; 1-Acyl-sn-glycerol 3-phosphate; 3-Hydroxypropanal; 1-Acylglycerol; Acyl phosphate; Propane-1,3-diol; 1,2-Diacyl-3-beta-D-galactosyl-sn-glycerol; 3-D-Glucosyl-1,2-diacylglycerol; 2-Acyl-3-O-(beta-D-galactosyl)-sn-glycerol; 1,2-Diacyl-3-[3-(alpha-D-N-acetylneuraminyl)-beta-D-galactosyl]-sn-glycerol; 3-beta-D-Galactosyl-sn-glycerol; Digalactosyl-diacylglycerol; Acyl1-monogalactosyl-diacylglycerol; Diglucosyldiacylglycerol; Glycerophosphoglycoglycerolipid; Lipoteichoic acid; 1,2-Diacyl-3-alpha-D-glucosyl-sn-glycerol; alpha-Kojibiosyldiacylglycerol; UDP-6-sulfoquinovose; Sulfoquinovosyldiacylglycerol; Glycerophosphoglycoglycerolipid; Lipoteichoic acid; 1,2-Diacyl-3-O-[beta-D-galactosyl-(1->6)-beta-D-galactosyl]-sn-glycerol

This pathway is Glycerolipid metabolism - Vibrio cholerae O1 El Tor MS6.
KEGG pathway vcs00561
Class: Metabolism > Lipid metabolism

Related pathways:
  Glycolysis / Gluconeogenesis; Fatty acid degradation; Glycerophospholipid metabolism
